One subsystem of KBase model GCF_000512895.1, a genome-scale metabolic model of Dehalobacter restrictus DSM 9455: 9 reactions and 6 genes.
The model file names no subsystems; reactions are grouped by the subsystem or pathway that their identifiers have in BiGG, VMH, KEGG or MetaCyc, so a group may be only a fragment of its pathway.

reaction | equation | compartment | EC | gene rule | PMID
N6-Acetyl-LL-2,6-diaminoheptanedioate amidohydrolase | H2O + N-acetyl-LL-2,6-diaminopimelate ⇌ Acetate + LL-2,6-Diaminopimelate | cytosol | 3.5.1.47 | DEHRE_RS06755 | -
LL-2,6-Diaminoheptanedioate 2-epimerase | LL-2,6-Diaminopimelate ⇌ meso-2,6-Diaminopimelate | cytosol | 5.1.1.7 | DEHRE_RS10540 | -
UDP-N-acetylmuramoyl-L-alanyl-D-glutamate:(L)-meso-2,6-diaminoheptanedioate gamma-ligase (ADP-forming) | ATP + meso-2,6-Diaminopimelate + UDP-N-acetylmuramoyl-L-alanyl-D-glutamate → ADP + Phosphate + H+ + UDP-N-acetylmuramoyl-L-alanyl-D-gamma-glutamyl-meso-2-6-diaminopimelate | cytosol | 6.3.2.13 | DEHRE_RS10730 | -
UDP-N-acetylmuramoyl-L-alanyl-D-glutamyl-meso-2,6-diaminoheptanedioate:D-alanyl-D-alanine ligase(ADP-forming) | ATP + Ala-Ala + UDP-N-acetylmuramoyl-L-alanyl-D-gamma-glutamyl-meso-2-6-diaminopimelate → ADP + Phosphate + H+ + UDP-N-acetylmuramoyl-L-alanyl-D-glutamyl-6-carboxy-L-lysyl-D-alanyl- D-alanine | cytosol | 6.3.2.10, 6.3.2.15 | - | -
meso-2,6-diaminoheptanedioate carboxy-lyase (L-lysine-forming) | H+ + meso-2,6-Diaminopimelate → CO2 + L-Lysine | cytosol | 4.1.1.20 | DEHRE_RS06635 | -
LL-2,6-diaminoheptanedioate:2-oxoglutarate aminotransferase | 2-Oxoglutarate + LL-2,6-Diaminopimelate ⇌ H2O + L-Glutamate + H+ + tetrahydrodipicolinate | cytosol | 2.6.1.83 | DEHRE_RS10535 | -
rxn03012 | L-2-Amino-6-oxopimelate → H2O + H+ + tetrahydrodipicolinate | cytosol | 3.5.99.- | - | -
acetyl-CoA:2-oxoglutarate C-acetyltransferase (thioester-hydrolysing, carboxymethyl forming) | H2O + Acetyl-CoA + 2-Oxoglutarate → CoA + H+ + Homocitrate | cytosol | 2.3.3.14, 4.1.3.21 | DEHRE_RS10355 | -
2,3,4,5-Tetrahydrodipicolinate:NADP+ oxidoreductase | NADPH + H+ + Dihydrodipicolinate → NADP + tetrahydrodipicolinate | cytosol | 1.3.1.26 | - | -

Subsystem: Lysine biosynthesis